KBase model GCF_000306785.1: Synthesis and degradation of ketone bodies
Organism: Modestobacter italicus
3 reactions and 6 genes.
The model file names no subsystems; reactions are grouped by the subsystem or pathway that their identifiers have in BiGG, VMH, KEGG or MetaCyc, so a group may be only a fragment of its pathway.

1. (R)-3-Hydroxybutanoate:NAD+ oxidoreductase (rxn00992_c0), EC 1.1.1.30
   NAD + (R)-3-Hydroxybutanoate ⇌ NADH + H+ + Acetoacetate  (cytosol)
   Genes: MODMU_RS24770

2. succinyl-CoA:acetoacetate CoA-transferase (rxn00290_c0), EC 2.8.3.5
   Succinyl-CoA + Acetoacetate ⇌ Succinate + Acetoacetyl-CoA  (cytosol)
   Genes: (MODMU_RS14045 and MODMU_RS22375) or (MODMU_RS14040 and MODMU_RS22370)

3. (S)-3-hydroxy-3-methylglutaryl-CoA acetoacetate-lyase (acetyl-CoA-forming) (rxn00991_c0), EC 4.1.3.4
   HMG-CoA ⇌ Acetyl-CoA + Acetoacetate  (cytosol)
   Genes: MODMU_RS26205

Genes: MODMU_RS14045, MODMU_RS22375, MODMU_RS14040, MODMU_RS22370, MODMU_RS24770, MODMU_RS26205